Sulfur cycle - Corynebacterium canis
KEGG pathway ccaw01320
Organism: Corynebacterium canis (Prokaryotes > Bacteria > Actinomycetota > Corynebacterium)
Genes are placed on KEGG's reference pathway by orthology. The organism may not use every step.
Class: Pathway map

[Assimilatory sulfate reduction, sulfate => H2S (module M00176, partly present)]
1. Sulfate => Adenylyl sulfate. ATP + Sulfate <=> Diphosphate + Adenylyl sulfate (R00529, EC 2.7.7.4). Catalysed by sulfate adenylyltransferase subunit 1: cysNC (CCANI_05940); sulfate adenylyltransferase subunit 2: cysD (CCANI_05935).
2. Adenylyl sulfate => 3'-Phosphoadenylyl sulfate. Reaction R00509. No gene is listed for this step.
3. 3'-Phosphoadenylyl sulfate => Sulfite. Thioredoxin + 3'-Phosphoadenylyl sulfate <=> Thioredoxin disulfide + Sulfite + Adenosine 3',5'-bisphosphate (R02021, EC 1.8.4.8). Catalysed by phosphoadenosine phosphosulfate reductase: cysH (CCANI_05930).
4. Sulfite => Hydrogen sulfide. Hydrogen sulfide + 6 Oxidized ferredoxin + 3 H2O <=> Sulfite + 6 Reduced ferredoxin + 6 H+ (R00859, EC 1.8.7.1). Catalysed by sulfite reductase (ferredoxin): sir (CCANI_05920).

[Further reactions]
* Hydrogen sulfide => L-Cysteine. O-Acetyl-L-serine + Hydrogen sulfide <=> L-Cysteine + Acetate (R00897, EC 2.5.1.47). Catalysed by cysteine synthase: cysK1 (CCANI_11590).

[Modules complete in this genome]
* Cysteine biosynthesis, serine => cysteine (M00021)
